L_lactis_NZ9000 (DriesClose/Validation-PaRMMoSaHN), a genome-scale metabolic model of an organism or community that the file does not name: subsystems with one or two reactions (part 3 of 4)

paspaline biosynthesis
- Isopentenyldiphosphate + Farnesyldiphosphate -> PPi + H+ + Geranylgeranyl diphosphate in the cytosol. trans,trans-Farnesyl-diphosphate:isopentenyl-diphosphate farnesyltranstransferase (EC 2.5.1.29), encoded by KDHFCO_08770.

brassicicene C biosynthesis
- Isopentenyldiphosphate + Farnesyldiphosphate -> PPi + H+ + Geranylgeranyl diphosphate in the cytosol. trans,trans-Farnesyl-diphosphate:isopentenyl-diphosphate farnesyltranstransferase (EC 2.5.1.29), encoded by KDHFCO_08770.

ophiobolin F biosynthesis
- Isopentenyldiphosphate + Farnesyldiphosphate -> PPi + H+ + Geranylgeranyl diphosphate in the cytosol. trans,trans-Farnesyl-diphosphate:isopentenyl-diphosphate farnesyltranstransferase (EC 2.5.1.29), encoded by KDHFCO_08770.

fructose degradation
- ATP + D-fructose-1-phosphate -> H+ + ADP + D-fructose-1,6-bisphosphate in the cytosol. ATP:D-fructose-1-phosphate 6-phosphotransferase (EC 2.7.1.56), encoded by KDHFCO_08145.
- ATP + D-Tagatose 6-phosphate -> H+ + ADP + D-Tagatose 1,6-biphosphate in the cytosol. ATP:D-tagatose-6-phosphate 1-phosphotransferase (EC 2.7.1.11), encoded by KDHFCO_05860 or KDHFCO_08145.

mevalonate degradation
- 2 H+ + 2 NADH + HMG-CoA -> 2 NAD + CoA + Mevalonic acid in the cytosol. (R)-Mevalonate:NAD+ oxidoreductase (CoA-acetylating) (EC 1.1.1.88), encoded by KDHFCO_04875.

N-acetylneuraminate and N-acetylmannosamine degradation I
- N-Acetyl-D-glucosamine 6-phosphate <-> N-Acetylmannosamine 6-phosphate in the cytosol. N-Acetyl-D-glucosamine 6-phosphate 2-epimerase (EC 5.1.3.9), encoded by KDHFCO_06885.
- N-Acyl-D-mannosamine 6-phosphate <-> N-Acyl-D-glucosamine 6-phosphate in the cytosol. N-Acyl-D-glucosamine 6-phosphate 2-epimerase (EC 5.1.3.9), encoded by KDHFCO_06885.

retinoate biosynthesis I
- NAD + Retinol <-> H+ + NADH + Retinal in the cytosol. Retinol:NAD+ oxidoreductase (EC 1.1.1.1), encoded by KDHFCO_00495 or KDHFCO_04990 or KDHFCO_12640.

base-degraded thiamine salvage
- H2O + Thiamin -> H+ + Toxopyrimidine + 4-Methyl-5--2-hydroxyethyl-thiazole in the cytosol. Thiamin hydrolase (EC 3.5.99.2), encoded by KDHFCO_10160.

beta-alanine biosynthesis I
- H2O + O2 + Tryptamine -> NH3 + H2O2 + Indoleacetaldehyde in the cytosol. Tryptamine:oxygen oxidoreductase(deaminating)(flavin-containing) (EC 1.4.3.4, 1.4.3.9), encoded by KDHFCO_01795.

N-methyl-Δ1-pyrrolinium cation biosynthesis
- H2O + O2 + Tryptamine -> NH3 + H2O2 + Indoleacetaldehyde in the cytosol. Tryptamine:oxygen oxidoreductase(deaminating)(flavin-containing) (EC 1.4.3.4, 1.4.3.9), encoded by KDHFCO_01795.

flavonoid biosynthesis
- ATP + CoA + Ferulate -> PPi + H+ + AMP + Feruloyl-CoA in the cytosol. Ferulate:CoA ligase (AMP-forming) (EC 6.2.1.34), encoded by KDHFCO_09475.

xanthohumol biosynthesis
- ATP + CoA + Ferulate -> PPi + H+ + AMP + Feruloyl-CoA in the cytosol. Ferulate:CoA ligase (AMP-forming) (EC 6.2.1.34), encoded by KDHFCO_09475.

chlorogenic acid biosynthesis II
- ATP + CoA + Ferulate -> PPi + H+ + AMP + Feruloyl-CoA in the cytosol. Ferulate:CoA ligase (AMP-forming) (EC 6.2.1.34), encoded by KDHFCO_09475.

phaselate biosynthesis
- ATP + CoA + Ferulate -> PPi + H+ + AMP + Feruloyl-CoA in the cytosol. Ferulate:CoA ligase (AMP-forming) (EC 6.2.1.34), encoded by KDHFCO_09475.

ferulate degradation
- ATP + CoA + Ferulate -> PPi + H+ + AMP + Feruloyl-CoA in the cytosol. Ferulate:CoA ligase (AMP-forming) (EC 6.2.1.34), encoded by KDHFCO_09475.

caffeoylglucarate biosynthesis
- ATP + CoA + Ferulate -> PPi + H+ + AMP + Feruloyl-CoA in the cytosol. Ferulate:CoA ligase (AMP-forming) (EC 6.2.1.34), encoded by KDHFCO_09475.

umbelliferone biosynthesis
- ATP + CoA + Ferulate -> PPi + H+ + AMP + Feruloyl-CoA in the cytosol. Ferulate:CoA ligase (AMP-forming) (EC 6.2.1.34), encoded by KDHFCO_09475.

4-coumarate degradation (anaerobic)
- ATP + CoA + Ferulate -> PPi + H+ + AMP + Feruloyl-CoA in the cytosol. Ferulate:CoA ligase (AMP-forming) (EC 6.2.1.34), encoded by KDHFCO_09475.

naringenin biosynthesis (engineered)
- ATP + CoA + Ferulate -> PPi + H+ + AMP + Feruloyl-CoA in the cytosol. Ferulate:CoA ligase (AMP-forming) (EC 6.2.1.34), encoded by KDHFCO_09475.

hydroxycinnamate sugar acid ester biosynthesis
- ATP + CoA + Ferulate -> PPi + H+ + AMP + Feruloyl-CoA in the cytosol. Ferulate:CoA ligase (AMP-forming) (EC 6.2.1.34), encoded by KDHFCO_09475.

Amaryllidacea alkaloids biosynthesis
- ATP + CoA + Ferulate -> PPi + H+ + AMP + Feruloyl-CoA in the cytosol. Ferulate:CoA ligase (AMP-forming) (EC 6.2.1.34), encoded by KDHFCO_09475.

flavonoid di-C-glucosylation
- ATP + CoA + Ferulate -> PPi + H+ + AMP + Feruloyl-CoA in the cytosol. Ferulate:CoA ligase (AMP-forming) (EC 6.2.1.34), encoded by KDHFCO_09475.

4-coumarate degradation (aerobic)
- ATP + CoA + Ferulate -> PPi + H+ + AMP + Feruloyl-CoA in the cytosol. Ferulate:CoA ligase (AMP-forming) (EC 6.2.1.34), encoded by KDHFCO_09475.

trans-caffeate degradation (aerobic)
- ATP + CoA + Ferulate -> PPi + H+ + AMP + Feruloyl-CoA in the cytosol. Ferulate:CoA ligase (AMP-forming) (EC 6.2.1.34), encoded by KDHFCO_09475.

methylglyoxal degradation II
- H+ + NADPH + 2-Oxopropanal -> NADP + L-Lactaldehyde in the cytosol. (S)-Lactaldehyde:NADP+ oxidoreductase (EC 1.1.1.283), encoded by KDHFCO_01455 or KDHFCO_01865 or KDHFCO_06540 or KDHFCO_10675.

L-lysine degradation III
- 2-Oxoglutarate + 5-Aminopentanoate <-> L-Glutamate + 5-Oxopentanoate in the cytosol. 5-Aminopentanoate:2-oxoglutarate aminotransferase (EC 2.6.1.48), encoded by KDHFCO_09125.

L-lysine degradation IV
- 2-Oxoglutarate + 5-Aminopentanoate <-> L-Glutamate + 5-Oxopentanoate in the cytosol. 5-Aminopentanoate:2-oxoglutarate aminotransferase (EC 2.6.1.48), encoded by KDHFCO_09125.

dTDP-D-forosamine biosynthesis
- Glucose-1-phosphate + TTP <-> PPi + dTDPglucose in the cytosol. dTTP:alpha-D-glucose-1-phosphate thymidylyltransferase (EC 2.7.7.24), encoded by KDHFCO_01090.
- dTDPglucose -> H2O + dTDP-4-oxo-6-deoxy-D-glucose in the cytosol. dTDPglucose 4,6-hydro-lyase (EC 4.2.1.46), encoded by KDHFCO_01105.

dTDP-D-desosamine biosynthesis
- Glucose-1-phosphate + TTP <-> PPi + dTDPglucose in the cytosol. dTTP:alpha-D-glucose-1-phosphate thymidylyltransferase (EC 2.7.7.24), encoded by KDHFCO_01090.
- dTDPglucose -> H2O + dTDP-4-oxo-6-deoxy-D-glucose in the cytosol. dTDPglucose 4,6-hydro-lyase (EC 4.2.1.46), encoded by KDHFCO_01105.

dTDP-3-acetamido-alpha-D-fucose biosynthesis
- Glucose-1-phosphate + TTP <-> PPi + dTDPglucose in the cytosol. dTTP:alpha-D-glucose-1-phosphate thymidylyltransferase (EC 2.7.7.24), encoded by KDHFCO_01090.
- dTDPglucose -> H2O + dTDP-4-oxo-6-deoxy-D-glucose in the cytosol. dTDPglucose 4,6-hydro-lyase (EC 4.2.1.46), encoded by KDHFCO_01105.

dTDP-D-olivose, dTDP-D-oliose and dTDP-D-mycarose biosynthesis
- Glucose-1-phosphate + TTP <-> PPi + dTDPglucose in the cytosol. dTTP:alpha-D-glucose-1-phosphate thymidylyltransferase (EC 2.7.7.24), encoded by KDHFCO_01090.
- dTDPglucose -> H2O + dTDP-4-oxo-6-deoxy-D-glucose in the cytosol. dTDPglucose 4,6-hydro-lyase (EC 4.2.1.46), encoded by KDHFCO_01105.

dTDP-L-olivose biosynthesis
- Glucose-1-phosphate + TTP <-> PPi + dTDPglucose in the cytosol. dTTP:alpha-D-glucose-1-phosphate thymidylyltransferase (EC 2.7.7.24), encoded by KDHFCO_01090.
- dTDPglucose -> H2O + dTDP-4-oxo-6-deoxy-D-glucose in the cytosol. dTDPglucose 4,6-hydro-lyase (EC 4.2.1.46), encoded by KDHFCO_01105.

dTDP-L-mycarose biosynthesis
- Glucose-1-phosphate + TTP <-> PPi + dTDPglucose in the cytosol. dTTP:alpha-D-glucose-1-phosphate thymidylyltransferase (EC 2.7.7.24), encoded by KDHFCO_01090.
- dTDPglucose -> H2O + dTDP-4-oxo-6-deoxy-D-glucose in the cytosol. dTDPglucose 4,6-hydro-lyase (EC 4.2.1.46), encoded by KDHFCO_01105.

dTDP-L-megosamine biosynthesis
- Glucose-1-phosphate + TTP <-> PPi + dTDPglucose in the cytosol. dTTP:alpha-D-glucose-1-phosphate thymidylyltransferase (EC 2.7.7.24), encoded by KDHFCO_01090.
- dTDPglucose -> H2O + dTDP-4-oxo-6-deoxy-D-glucose in the cytosol. dTDPglucose 4,6-hydro-lyase (EC 4.2.1.46), encoded by KDHFCO_01105.

dTDP-4-O-demethyl-beta-L-noviose biosynthesis
- Glucose-1-phosphate + TTP <-> PPi + dTDPglucose in the cytosol. dTTP:alpha-D-glucose-1-phosphate thymidylyltransferase (EC 2.7.7.24), encoded by KDHFCO_01090.
- dTDPglucose -> H2O + dTDP-4-oxo-6-deoxy-D-glucose in the cytosol. dTDPglucose 4,6-hydro-lyase (EC 4.2.1.46), encoded by KDHFCO_01105.

dTDP-D-beta-fucofuranose biosynthesis
- Glucose-1-phosphate + TTP <-> PPi + dTDPglucose in the cytosol. dTTP:alpha-D-glucose-1-phosphate thymidylyltransferase (EC 2.7.7.24), encoded by KDHFCO_01090.
- dTDPglucose -> H2O + dTDP-4-oxo-6-deoxy-D-glucose in the cytosol. dTDPglucose 4,6-hydro-lyase (EC 4.2.1.46), encoded by KDHFCO_01105.

dTDP-N-acetylthomosamine biosynthesis
- Glucose-1-phosphate + TTP <-> PPi + dTDPglucose in the cytosol. dTTP:alpha-D-glucose-1-phosphate thymidylyltransferase (EC 2.7.7.24), encoded by KDHFCO_01090.
- dTDPglucose -> H2O + dTDP-4-oxo-6-deoxy-D-glucose in the cytosol. dTDPglucose 4,6-hydro-lyase (EC 4.2.1.46), encoded by KDHFCO_01105.

dTDP-N-acetylviosamine biosynthesis
- Glucose-1-phosphate + TTP <-> PPi + dTDPglucose in the cytosol. dTTP:alpha-D-glucose-1-phosphate thymidylyltransferase (EC 2.7.7.24), encoded by KDHFCO_01090.
- dTDPglucose -> H2O + dTDP-4-oxo-6-deoxy-D-glucose in the cytosol. dTDPglucose 4,6-hydro-lyase (EC 4.2.1.46), encoded by KDHFCO_01105.

dTDP-3-acetamido-3,6-dideoxy-alpha-D-glucose biosynthesis
- Glucose-1-phosphate + TTP <-> PPi + dTDPglucose in the cytosol. dTTP:alpha-D-glucose-1-phosphate thymidylyltransferase (EC 2.7.7.24), encoded by KDHFCO_01090.
- dTDPglucose -> H2O + dTDP-4-oxo-6-deoxy-D-glucose in the cytosol. dTDPglucose 4,6-hydro-lyase (EC 4.2.1.46), encoded by KDHFCO_01105.

dTDP-6-deoxy-alpha-D-allose biosynthesis
- Glucose-1-phosphate + TTP <-> PPi + dTDPglucose in the cytosol. dTTP:alpha-D-glucose-1-phosphate thymidylyltransferase (EC 2.7.7.24), encoded by KDHFCO_01090.
- dTDPglucose -> H2O + dTDP-4-oxo-6-deoxy-D-glucose in the cytosol. dTDPglucose 4,6-hydro-lyase (EC 4.2.1.46), encoded by KDHFCO_01105.

dTDP-alpha-D-mycaminose biosynthesis
- Glucose-1-phosphate + TTP <-> PPi + dTDPglucose in the cytosol. dTTP:alpha-D-glucose-1-phosphate thymidylyltransferase (EC 2.7.7.24), encoded by KDHFCO_01090.
- dTDPglucose -> H2O + dTDP-4-oxo-6-deoxy-D-glucose in the cytosol. dTDPglucose 4,6-hydro-lyase (EC 4.2.1.46), encoded by KDHFCO_01105.

dTDP-beta-L-4-epi-vancosamine biosynthesis
- Glucose-1-phosphate + TTP <-> PPi + dTDPglucose in the cytosol. dTTP:alpha-D-glucose-1-phosphate thymidylyltransferase (EC 2.7.7.24), encoded by KDHFCO_01090.
- dTDPglucose -> H2O + dTDP-4-oxo-6-deoxy-D-glucose in the cytosol. dTDPglucose 4,6-hydro-lyase (EC 4.2.1.46), encoded by KDHFCO_01105.

dTDP-beta-L-digitoxose biosynthesis
- Glucose-1-phosphate + TTP <-> PPi + dTDPglucose in the cytosol. dTTP:alpha-D-glucose-1-phosphate thymidylyltransferase (EC 2.7.7.24), encoded by KDHFCO_01090.
- dTDPglucose -> H2O + dTDP-4-oxo-6-deoxy-D-glucose in the cytosol. dTDPglucose 4,6-hydro-lyase (EC 4.2.1.46), encoded by KDHFCO_01105.

dTDP-D-ravidosamine and dTDP-4-acetyl-D-ravidosamine biosynthesis
- Glucose-1-phosphate + TTP <-> PPi + dTDPglucose in the cytosol. dTTP:alpha-D-glucose-1-phosphate thymidylyltransferase (EC 2.7.7.24), encoded by KDHFCO_01090.
- dTDPglucose -> H2O + dTDP-4-oxo-6-deoxy-D-glucose in the cytosol. dTDPglucose 4,6-hydro-lyase (EC 4.2.1.46), encoded by KDHFCO_01105.

dTDP-L-daunosamine biosynthesis
- Glucose-1-phosphate + TTP <-> PPi + dTDPglucose in the cytosol. dTTP:alpha-D-glucose-1-phosphate thymidylyltransferase (EC 2.7.7.24), encoded by KDHFCO_01090.
- dTDPglucose -> H2O + dTDP-4-oxo-6-deoxy-D-glucose in the cytosol. dTDPglucose 4,6-hydro-lyase (EC 4.2.1.46), encoded by KDHFCO_01105.

dTDP-sibirosamine biosynthesis
- Glucose-1-phosphate + TTP <-> PPi + dTDPglucose in the cytosol. dTTP:alpha-D-glucose-1-phosphate thymidylyltransferase (EC 2.7.7.24), encoded by KDHFCO_01090.
- dTDPglucose -> H2O + dTDP-4-oxo-6-deoxy-D-glucose in the cytosol. dTDPglucose 4,6-hydro-lyase (EC 4.2.1.46), encoded by KDHFCO_01105.

DIBOA-glucoside biosynthesis
- Indoleglycerol phosphate <-> indol + Glyceraldehyde3-phosphate in the cytosol. (1S,2R)-1-C-(indol-3-yl)glycerol 3-phosphate D-glyceraldehyde-3-phosphate-lyase (EC 4.2.1.20), encoded by KDHFCO_05460 and KDHFCO_05465.

(S,S)-butanediol degradation
- NAD + (S,S)-2,3-Butanediol <-> H+ + NADH + ACTN in the cytosol. (S,S)-Butane-2,3-diol:NAD+ oxidoreductase (EC 1.1.1.76), encoded by KDHFCO_01795 or KDHFCO_08510.

(S,S)-butanediol biosynthesis
- NAD + (S,S)-2,3-Butanediol <-> H+ + NADH + ACTN in the cytosol. (S,S)-Butane-2,3-diol:NAD+ oxidoreductase (EC 1.1.1.76), encoded by KDHFCO_01795 or KDHFCO_08510.

glycerol degradation III
- H+ + NADH + Propanal <-> NAD + Optal in the cytosol. Propane-1,3-diol:NAD+ 1-oxidoreductase (EC 1.1.1.1), encoded by KDHFCO_04990 or KDHFCO_12640.
- NAD + 1,3-Propanediol <-> H+ + NADH + 3-Hydroxypropanal in the cytosol. propane-1,3-diol:NAD+ 1-oxidoreductase (EC 1.1.1.202), encoded by KDHFCO_12640.

heme degradation I
- NAD + Bilirubin <-> H+ + NADH + Biliverdin in the cytosol. Bilirubin:NAD+ oxidoreductase (EC 1.3.1.24), encoded by KDHFCO_07575.
- NADP + Bilirubin <-> H+ + NADPH + Biliverdin in the cytosol. Bilirubin:NADP+ oxidoreductase (EC 1.3.1.24), encoded by KDHFCO_07575.

D-xylose degradation IV
- D-Xylonate -> H2O + 2-Dehydro-3-deoxy-D-xylonate in the cytosol. D-Xylonate hydro-lyase (EC 4.2.1.82), encoded by KDHFCO_06695.

D-xylose degradation VI
- D-Xylonate -> H2O + 2-Dehydro-3-deoxy-D-xylonate in the cytosol. D-Xylonate hydro-lyase (EC 4.2.1.82), encoded by KDHFCO_06695.

D-fructuronate degradation
- NAD + D-Mannonate <-> H+ + NADH + D-Fructuronate in the cytosol. D-Mannonate:NAD+ 5-oxidoreductase (EC 1.1.1.57), encoded by KDHFCO_04490.
- D-Mannonate -> H2O + 2-keto-3-deoxygluconate in the cytosol. D-mannonate hydro-lyase (EC 4.2.1.8), encoded by KDHFCO_04495.

phosphopantothenate biosynthesis III (archaebacteria)
- NADP + Pantoate <-> H+ + NADPH + 2-Dehydropantoate in the cytosol. (R)-Pantoate:NADP+ 2-oxidoreductase (EC 1.1.1.169), encoded by KDHFCO_05915.

L-arabinose degradation IV
- L-Arabinonate -> H2O + 2-Dehydro-3-deoxy-L-pentonate in the cytosol. L-Arabinonate hydro-lyase (EC 4.2.1.25), encoded by KDHFCO_06695.

L-arabinose degradation V
- L-Arabinonate -> H2O + 2-Dehydro-3-deoxy-L-pentonate in the cytosol. L-Arabinonate hydro-lyase (EC 4.2.1.25), encoded by KDHFCO_06695.

menthol biosynthesis
- NADP + (+)-Neomenthol <-> H+ + NADPH + l-Menthone in the cytosol. (+)-neomenthol:NADP+ oxidoreductase (EC 1.1.1.208), encoded by KDHFCO_00820.

1,2-propanediol biosynthesis from lactate (engineered)
- NADP + 1,2-Propanediol <-> H+ + NADPH + Lactaldehyde in the cytosol. Propane-1,2-diol:NAD+ 1-oxidoreductase (EC 1.1.1.21, 1.1.1.139), encoded by KDHFCO_01455 or KDHFCO_01865 or KDHFCO_06540 or KDHFCO_10675.
- NADP + (2S)-propane-1,2-diol <-> H+ + NADPH + L-Lactaldehyde in the cytosol. Propane-1,2-diol:NAD+ 1-oxidoreductase (EC 1.1.1.21, 1.1.1.139), encoded by KDHFCO_01455 or KDHFCO_01865 or KDHFCO_06540 or KDHFCO_10675.

m-cresol degradation
- NAD + 2-phenylethanol <-> H+ + NADH + alpha-Tolualdehyde in the cytosol. Phenylethylalcohol:NAD+ oxidoreductase (EC 1.1.1.1), encoded by KDHFCO_04990 or KDHFCO_12640.
- NAD + Tyrosol <-> H+ + NADH + 4-Hydroxyphenylacetaldehyde in the cytosol. 4-Hydroxyphenylethanol:NAD+ oxidoreductase (EC 1.1.1.1), encoded by KDHFCO_04990 or KDHFCO_12640.

1,3-dimethylbenzene degradation to 3-methylbenzoate
- NAD + 2-phenylethanol <-> H+ + NADH + alpha-Tolualdehyde in the cytosol. Phenylethylalcohol:NAD+ oxidoreductase (EC 1.1.1.1), encoded by KDHFCO_04990 or KDHFCO_12640.
- NAD + Tyrosol <-> H+ + NADH + 4-Hydroxyphenylacetaldehyde in the cytosol. 4-Hydroxyphenylethanol:NAD+ oxidoreductase (EC 1.1.1.1), encoded by KDHFCO_04990 or KDHFCO_12640.

1,4-dimethylbenzene degradation to 4-methylbenzoate
- NAD + 2-phenylethanol <-> H+ + NADH + alpha-Tolualdehyde in the cytosol. Phenylethylalcohol:NAD+ oxidoreductase (EC 1.1.1.1), encoded by KDHFCO_04990 or KDHFCO_12640.
- NAD + Tyrosol <-> H+ + NADH + 4-Hydroxyphenylacetaldehyde in the cytosol. 4-Hydroxyphenylethanol:NAD+ oxidoreductase (EC 1.1.1.1), encoded by KDHFCO_04990 or KDHFCO_12640.

3-chlorotoluene degradation II
- NAD + 2-phenylethanol <-> H+ + NADH + alpha-Tolualdehyde in the cytosol. Phenylethylalcohol:NAD+ oxidoreductase (EC 1.1.1.1), encoded by KDHFCO_04990 or KDHFCO_12640.
- NAD + Tyrosol <-> H+ + NADH + 4-Hydroxyphenylacetaldehyde in the cytosol. 4-Hydroxyphenylethanol:NAD+ oxidoreductase (EC 1.1.1.1), encoded by KDHFCO_04990 or KDHFCO_12640.

salicortin biosynthesis
- NAD + 2-phenylethanol <-> H+ + NADH + alpha-Tolualdehyde in the cytosol. Phenylethylalcohol:NAD+ oxidoreductase (EC 1.1.1.1), encoded by KDHFCO_04990 or KDHFCO_12640.
- NAD + Tyrosol <-> H+ + NADH + 4-Hydroxyphenylacetaldehyde in the cytosol. 4-Hydroxyphenylethanol:NAD+ oxidoreductase (EC 1.1.1.1), encoded by KDHFCO_04990 or KDHFCO_12640.

salicin biosynthesis
- NAD + 2-phenylethanol <-> H+ + NADH + alpha-Tolualdehyde in the cytosol. Phenylethylalcohol:NAD+ oxidoreductase (EC 1.1.1.1), encoded by KDHFCO_04990 or KDHFCO_12640.
- NAD + Tyrosol <-> H+ + NADH + 4-Hydroxyphenylacetaldehyde in the cytosol. 4-Hydroxyphenylethanol:NAD+ oxidoreductase (EC 1.1.1.1), encoded by KDHFCO_04990 or KDHFCO_12640.

toluene degradation to benzoate
- NAD + 2-phenylethanol <-> H+ + NADH + alpha-Tolualdehyde in the cytosol. Phenylethylalcohol:NAD+ oxidoreductase (EC 1.1.1.1), encoded by KDHFCO_04990 or KDHFCO_12640.
- NAD + Tyrosol <-> H+ + NADH + 4-Hydroxyphenylacetaldehyde in the cytosol. 4-Hydroxyphenylethanol:NAD+ oxidoreductase (EC 1.1.1.1), encoded by KDHFCO_04990 or KDHFCO_12640.

phenylmercury acetate degradation
- H+ + NADPH + Hg2+ -> NADP + Hg in the cytosol. Hg:NADP+ oxidoreductase (EC 1.16.1.1), encoded by KDHFCO_00385 or KDHFCO_08830 or KDHFCO_12095.

calystegine biosynthesis
- NADP + Tropine <-> H+ + NADPH + Tropinone in the cytosol. pseudotropine:NADP+ 3-oxidoreductase (EC 1.1.1.206), encoded by KDHFCO_09250.
- H+ + NADPH + Tropinone <-> NADP + Pseudotropine in the cytosol. pseudotropine:NADP+ 3-oxidoreductase (EC 1.1.1.206), encoded by KDHFCO_09250.

L-ascorbate biosynthesis III
- H+ + FAD + Sorbitol -> L-Sorbose + FADH2 in the cytosol. D-Sorbitol:(acceptor) 1-oxidoreductase (EC 1.1.99.21), encoded by KDHFCO_08510.

2-keto-L-gulonate biosynthesis
- H+ + FAD + Sorbitol -> L-Sorbose + FADH2 in the cytosol. D-Sorbitol:(acceptor) 1-oxidoreductase (EC 1.1.99.21), encoded by KDHFCO_08510.

D-altritol and galactitol degradation
- NAD + Dulcose <-> H+ + NADH + D-Tagatose in the cytosol. Galactitol:NAD+ 2-oxidoreductase (EC 1.1.1.16), encoded by KDHFCO_08510.

(R,R)-butanediol degradation
- NAD + BDOH <-> H+ + NADH + ACTN in the cytosol. (R,R)-Butane-2,3-diol:NAD+ oxidoreductase (EC 1.1.1.4, 1.1.1.74), encoded by KDHFCO_08515.

(R,R)-butanediol biosynthesis
- NAD + BDOH <-> H+ + NADH + ACTN in the cytosol. (R,R)-Butane-2,3-diol:NAD+ oxidoreductase (EC 1.1.1.4, 1.1.1.74), encoded by KDHFCO_08515.

D-galactonate degradation
- D-Galactonate -> H2O + 2-Dehydro-3-deoxy-D-galactonate in the cytosol. D-Galactonate hydro-lyase (EC 4.2.1.140, 4.2.1.6), encoded by KDHFCO_06695.

gallate biosynthesis
- 5-Dehydroquinate -> H2O + 3-Dehydroshikimate in the cytosol. 3-Dehydroquinate hydro-lyase (EC 4.2.1.10), encoded by KDHFCO_04120.

quinate degradation I
- 5-Dehydroquinate -> H2O + 3-Dehydroshikimate in the cytosol. 3-Dehydroquinate hydro-lyase (EC 4.2.1.10), encoded by KDHFCO_04120.

beta-pyrazole-1-ylalanine biosynthesis
- O-Acetyl-L-serine + Pyrazole -> H+ + Acetate + beta-Pyrazol-1-ylalanine in the cytosol. O3-acetyl-L-serine:pyrazole 1-(2-amino-2-carboxyethyl)transferase (EC 2.5.1.51), encoded by KDHFCO_09210.

L-arginine degradation VIII (arginine oxidase pathway)
- H+ + 2-Oxo-5-guanidinopentanoate -> CO2 + 4-Guanidinobutanal in the cytosol. 2-oxo-5-Guanidinopentanoate carboxy-lyase (EC 4.1.1.75), encoded by KDHFCO_06690 or KDHFCO_06850 or KDHFCO_12040.

L-arginine degradation IX (arginine:pyruvate transaminase pathway)
- Pyruvate + L-Arginine <-> L-Alanine + 2-Oxo-5-guanidinopentanoate in the cytosol. L-arginine:pyruvate aminotransferase (EC 2.6.1.84), encoded by KDHFCO_00365 or KDHFCO_10455.
- H+ + 2-Oxo-5-guanidinopentanoate -> CO2 + 4-Guanidinobutanal in the cytosol. 2-oxo-5-Guanidinopentanoate carboxy-lyase (EC 4.1.1.75), encoded by KDHFCO_06690 or KDHFCO_06850 or KDHFCO_12040.

L-arginine degradation XII
- H+ + 2-Oxo-5-guanidinopentanoate -> CO2 + 4-Guanidinobutanal in the cytosol. 2-oxo-5-Guanidinopentanoate carboxy-lyase (EC 4.1.1.75), encoded by KDHFCO_06690 or KDHFCO_06850 or KDHFCO_12040.

8-amino-7-oxononanoate biosynthesis III
- H+ + L-Alanine + Pimeloyl-CoA -> CO2 + CoA + 8-Amino-7-oxononanoate in the cytosol. 6-Carboxyhexanoyl-CoA:L-alanine C-carboxyhexanoyltransferase (decarboxylating) (EC 2.3.1.47), no gene assigned.

8-amino-7-oxononanoate biosynthesis II
- H+ + L-Alanine + Pimeloyl-CoA -> CO2 + CoA + 8-Amino-7-oxononanoate in the cytosol. 6-Carboxyhexanoyl-CoA:L-alanine C-carboxyhexanoyltransferase (decarboxylating) (EC 2.3.1.47), no gene assigned.

thiamine diphosphate biosynthesis II (Bacillus)
- 4-Methyl-5--2-phosphoethyl-thiazole + 4-Amino-2-methyl-5-diphosphomethylpyrimidine -> PPi + Thiamine phosphate in the cytosol. 2-methyl-4-amino-5-hydroxymethylpyrimidine-diphosphate:4-methyl-5-(2-phosphoethyl)-thiazole 2-methyl-4-aminopyridine-5-methenyltransferase (EC 2.5.1.3), encoded by KDHFCO_06350.
- H+ + 4-Amino-2-methyl-5-diphosphomethylpyrimidine + 2-(2-Carboxy-4-methylthiazol-5-yl)ethyl phosphate -> PPi + CO2 + Thiamine phosphate in the cytosol. thiamine-phosphate diphosphorylase (EC 2.5.1.3), encoded by KDHFCO_06350.

thiamine diphosphate biosynthesis I (E. coli)
- 4-Methyl-5--2-phosphoethyl-thiazole + 4-Amino-2-methyl-5-diphosphomethylpyrimidine -> PPi + Thiamine phosphate in the cytosol. 2-methyl-4-amino-5-hydroxymethylpyrimidine-diphosphate:4-methyl-5-(2-phosphoethyl)-thiazole 2-methyl-4-aminopyridine-5-methenyltransferase (EC 2.5.1.3), encoded by KDHFCO_06350.
- H+ + 4-Amino-2-methyl-5-diphosphomethylpyrimidine + 2-(2-Carboxy-4-methylthiazol-5-yl)ethyl phosphate -> PPi + CO2 + Thiamine phosphate in the cytosol. thiamine-phosphate diphosphorylase (EC 2.5.1.3), encoded by KDHFCO_06350.

biotin biosynthesis from 8-amino-7-oxononanoate I
- S-Adenosyl-L-methionine + 8-Amino-7-oxononanoate <-> 7-8-Diaminononanoate + S-Adenosyl-4-methylthio-2-oxobutanoate in the cytosol. S-Adenosyl-L-methionine:8-amino-7-oxononanoate aminotransferase (EC 2.6.1.62), encoded by KDHFCO_09125.

L-carnitine biosynthesis
- H2O + NAD + 4-Trimethylammoniobutanal <-> 2 H+ + NADH + gamma-butyrobetaine in the cytosol. 4-Trimethylammoniobutanal:NAD+ 1-oxidoreductase (EC 1.2.1.3, 1.1.1.70), encoded by KDHFCO_12640.

4-nitrotoluene degradation I
- H2O + NAD + Protocatechuatealdehyde <-> 2 H+ + NADH + Homoprotocatechuate in the cytosol. 3,4-Dihydroxyphenylacetaldehyde:NAD+ oxidoreductase (EC 1.2.1.3, 1.1.1.70), encoded by KDHFCO_12640.

p-cymene degradation to p-cumate
- H2O + NAD + Protocatechuatealdehyde <-> 2 H+ + NADH + Homoprotocatechuate in the cytosol. 3,4-Dihydroxyphenylacetaldehyde:NAD+ oxidoreductase (EC 1.2.1.3, 1.1.1.70), encoded by KDHFCO_12640.

(-)-dehydrodiconiferyl alcohol degradation
- H2O + NAD + Protocatechuatealdehyde <-> 2 H+ + NADH + Homoprotocatechuate in the cytosol. 3,4-Dihydroxyphenylacetaldehyde:NAD+ oxidoreductase (EC 1.2.1.3, 1.1.1.70), encoded by KDHFCO_12640.

protocatechuate degradation II (ortho-cleavage pathway)
- 4-Carboxymuconolactone <-> H+ + 3-Carboxy-cis,cis-muconate in the cytosol. 2-Carboxy-2,5-dihydro-5-oxofuran-2-acetate lyase (decyclizing) (EC 5.5.1.2), encoded by KDHFCO_04125.

L-proline degradation I
- L-Glutamate5-semialdehyde -> H2O + H+ + 1-Pyrroline-5-carboxylate in the cytosol. L-glutamate 5-semialdehyde dehydratase (spontaneous), no gene assigned.
- L-Proline + Ubiquinone-8 -> H+ + 1-Pyrroline-5-carboxylate + Ubiquinol-8 in the cytosol. proline oxidase (EC 1.5.1.2), encoded by KDHFCO_10730.

ethylene biosynthesis II (microbes)
- L-Glutamate5-semialdehyde -> H2O + H+ + 1-Pyrroline-5-carboxylate in the cytosol. L-glutamate 5-semialdehyde dehydratase (spontaneous), no gene assigned.

indolmycin biosynthesis
- L-Glutamate5-semialdehyde -> H2O + H+ + 1-Pyrroline-5-carboxylate in the cytosol. L-glutamate 5-semialdehyde dehydratase (spontaneous), no gene assigned.

phytate degradation I
- H2O + Phytate -> Phosphate + H+ + Inositol 1,2,3,5,6-pentakisphosphate in the cytosol. myo-inositol-hexakisphosphate 4-phosphohydrolase (EC 3.1.3.62, 3.1.3.26), encoded by KDHFCO_01915 or KDHFCO_02635.
- H2O + Phytate -> Phosphate + 6 H+ + (1R,2R,3S,4R,5S,6S)-6-hydroxycyclohexane-1,2,3,4,5-pentayl pentakis(phosphate) in the cytosol. myo-inositol-hexakisphosphate 4-phosphohydrolase (EC 3.1.3.62, 3.1.3.26), encoded by KDHFCO_01915 or KDHFCO_02635.

phytate degradation II
- H2O + Phytate -> Phosphate + H+ + Inositol 1,2,3,5,6-pentakisphosphate in the cytosol. myo-inositol-hexakisphosphate 4-phosphohydrolase (EC 3.1.3.62, 3.1.3.26), encoded by KDHFCO_01915 or KDHFCO_02635.

D-myo-inositol (1,3,4)-trisphosphate biosynthesis
- H2O + Phytate -> Phosphate + H+ + Inositol 1,2,3,5,6-pentakisphosphate in the cytosol. myo-inositol-hexakisphosphate 4-phosphohydrolase (EC 3.1.3.62, 3.1.3.26), encoded by KDHFCO_01915 or KDHFCO_02635.

polyphosphate metabolism
- H2O + Guanosine 5'-triphosphate,3'-diphosphate -> Phosphate + H+ + Guanosine 3',5'-bis(diphosphate) in the cytosol. Guanosine 3'-diphosphate 5'-triphosphate 5'-phosphohydrolase (EC 3.6.1.40), no gene assigned.

nylon-6 oligomer degradation
- H2O + 1,8-Diazacyclotetradecane-2,9-dione <-> N-(6-Aminohexanoyl)-6-aminohexanoate in the cytosol. 1,8-Diazacyclotetradecane-2,9-dione lactamhydrolase (EC 3.5.2.12), encoded by KDHFCO_00945.
- H2O + NADP + 6-Oxohexanoate <-> 2 H+ + NADPH + Adipate in the cytosol. 6-Oxohexanoate:NADP oxidoreductase (EC 1.2.1.4), no gene assigned.

hydroxymethylpyrimidine salvage
- ATP + Toxopyrimidine -> H+ + ADP + 4-Amino-5-phosphomethyl-2-methylpyrimidine in the cytosol. ATP:4-amino-5-hydroxymethyl-2-methylpyrimidine 5-phosphotransferase (EC 2.7.1.49), encoded by KDHFCO_06345.
- H+ + ATP + 4-Amino-5-phosphomethyl-2-methylpyrimidine <-> ADP + 4-Amino-2-methyl-5-diphosphomethylpyrimidine in the cytosol. ATP:4-amino-2-methyl-5-phosphomethylpyrimidine phosphotransferase (EC 2.7.4.7), encoded by KDHFCO_06345.

6-hydroxymethyl-dihydropterin diphosphate biosynthesis II (Methanocaldococcus)
- ATP + 6-hydroxymethyl dihydropterin -> H+ + AMP + 2-Amino-4-hydroxy-6-hydroxymethyl-7-8-dihydropteridinediphosphate in the cytosol. ATP:2-amino-4-hydroxy-6-hydroxymethyl-7,8-dihydropteridine 6'-pyrophosphotransferase (EC 2.7.6.3), encoded by KDHFCO_07010.
- ATP + 2-amino-6-[1-hydroxyethyl]-7-methyl-7,8-dihydropterin -> 2 H+ + AMP + [1-(2-amino-7-methyl-4-oxo-7,8-dihydro-3H-pteridin-6-yl)]ethyl diphosphate in the cytosol. 2-amino-4-hydroxy-6-hydroxymethyldihydropteridine diphosphokinase (EC 2.7.6.3), encoded by KDHFCO_07010.

6-hydroxymethyl-dihydropterin diphosphate biosynthesis V (Pyrococcus)
- ATP + 6-hydroxymethyl dihydropterin -> H+ + AMP + 2-Amino-4-hydroxy-6-hydroxymethyl-7-8-dihydropteridinediphosphate in the cytosol. ATP:2-amino-4-hydroxy-6-hydroxymethyl-7,8-dihydropteridine 6'-pyrophosphotransferase (EC 2.7.6.3), encoded by KDHFCO_07010.
- ATP + 2-amino-6-[1-hydroxyethyl]-7-methyl-7,8-dihydropterin -> 2 H+ + AMP + [1-(2-amino-7-methyl-4-oxo-7,8-dihydro-3H-pteridin-6-yl)]ethyl diphosphate in the cytosol. 2-amino-4-hydroxy-6-hydroxymethyldihydropteridine diphosphokinase (EC 2.7.6.3), encoded by KDHFCO_07010.

morphine biosynthesis
- NAD + Morphine <-> H+ + NADH + Morphinone in the cytosol. morphine:NAD+ 6-oxidoreductase (EC 1.1.1.218), encoded by KDHFCO_01455 or KDHFCO_01865 or KDHFCO_06540 or KDHFCO_10675.
- NADP + Morphine <-> H+ + NADPH + Morphinone in the cytosol. morphine:NAD(P)+ 6-oxidoreductase (EC 1.1.1.218), encoded by KDHFCO_01455 or KDHFCO_01865 or KDHFCO_06540 or KDHFCO_10675.

L-rhamnose degradation II
- NAD + L-Rhamnofuranose <-> H+ + NADH + L-Rhamno-1,4-lactone in the cytosol. L-Rhamnofuranose:NAD+ 1-oxidoreductase (EC 1.1.1.173), encoded by KDHFCO_09250.
- NAD + L-Fucose <-> H+ + NADH + L-Fucono-1,5-lactone in the cytosol. L-fucose:NAD+ 1-oxidoreductase (EC 1.1.1.173), encoded by KDHFCO_09250.

L-rhamnose degradation III
- NAD + L-Rhamnofuranose <-> H+ + NADH + L-Rhamno-1,4-lactone in the cytosol. L-Rhamnofuranose:NAD+ 1-oxidoreductase (EC 1.1.1.173), encoded by KDHFCO_09250.
- NAD + L-Fucose <-> H+ + NADH + L-Fucono-1,5-lactone in the cytosol. L-fucose:NAD+ 1-oxidoreductase (EC 1.1.1.173), encoded by KDHFCO_09250.

Spodoptera littoralis pheromone biosynthesis
- Acetyl-CoA + Myristoyl-CoA <-> CoA + 3-Oxopalmitoyl-CoA in the cytosol. myristoyl-CoA:acetylCoA C-myristoyltransferase (EC 2.3.1.9, 2.3.1.16), encoded by KDHFCO_04870.

mimosine biosynthesis
- O-Acetyl-L-serine + 3,4-Dihydroxypyridine <-> 2 H+ + Acetate + 3-(3,4-Dihydroxypyridin-1-yl)-L-alanine in the cytosol. O3-Acetyl-L-serine acetate-lyase (adding 3,4-dihydroxypyridin-1-yl) (EC 2.5.1.52), encoded by KDHFCO_09210.

L-arginine degradation II (AST pathway)
- 2-Oxoglutarate + N2-Succinyl-L-ornithine <-> L-Glutamate + N-Succinyl-L-glutamate 5-semialdehyde in the cytosol. N2-succinyl-L-ornithine:2-oxoglutarate 5-aminotransferase (EC 2.6.1.81), encoded by KDHFCO_09125.

phytosterol biosynthesis (plants)
- S-Adenosyl-L-methionine + Zymosterol -> H+ + S-Adenosyl-homocysteine + Fecosterol in the cytosol. S-Adenosyl-L-methionine:zymosterol C-methyltransferase (EC 2.1.1.41), encoded by KDHFCO_11185.
- S-Adenosyl-L-methionine + Cycloartenol -> H+ + S-Adenosyl-homocysteine + 24-Methylenecycloartanol in the cytosol. rxn07312 (EC 2.1.1.41), encoded by KDHFCO_11185.

ergosterol biosynthesis I
- S-Adenosyl-L-methionine + Zymosterol -> H+ + S-Adenosyl-homocysteine + Fecosterol in the cytosol. S-Adenosyl-L-methionine:zymosterol C-methyltransferase (EC 2.1.1.41), encoded by KDHFCO_11185.
- S-Adenosyl-L-methionine + Cycloartenol -> H+ + S-Adenosyl-homocysteine + 24-Methylenecycloartanol in the cytosol. rxn07312 (EC 2.1.1.41), encoded by KDHFCO_11185.

24-epi-campesterol, fucosterol, and clionasterol biosynthesis (diatoms)
- S-Adenosyl-L-methionine + Zymosterol -> H+ + S-Adenosyl-homocysteine + Fecosterol in the cytosol. S-Adenosyl-L-methionine:zymosterol C-methyltransferase (EC 2.1.1.41), encoded by KDHFCO_11185.
- S-Adenosyl-L-methionine + Cycloartenol -> H+ + S-Adenosyl-homocysteine + 24-Methylenecycloartanol in the cytosol. rxn07312 (EC 2.1.1.41), encoded by KDHFCO_11185.

4-amino-2-methyl-5-diphosphomethylpyrimidine biosynthesis
- H+ + ATP + 4-Amino-5-phosphomethyl-2-methylpyrimidine <-> ADP + 4-Amino-2-methyl-5-diphosphomethylpyrimidine in the cytosol. ATP:4-amino-2-methyl-5-phosphomethylpyrimidine phosphotransferase (EC 2.7.4.7), encoded by KDHFCO_06345.

leukotriene biosynthesis
- H2O + LTD4 <-> Glycine + LTE4 in the cytosol. rxn03427 (EC 3.4.13.19), encoded by KDHFCO_01375 or KDHFCO_04935.

gliotoxin biosynthesis
- H2O + LTD4 <-> Glycine + LTE4 in the cytosol. rxn03427 (EC 3.4.13.19), encoded by KDHFCO_01375 or KDHFCO_04935.

peptido-conjugates in tissue regeneration biosynthesis
- H2O + LTD4 <-> Glycine + LTE4 in the cytosol. rxn03427 (EC 3.4.13.19), encoded by KDHFCO_01375 or KDHFCO_04935.

arachidonate metabolites biosynthesis
- H2O + LTD4 <-> Glycine + LTE4 in the cytosol. rxn03427 (EC 3.4.13.19), encoded by KDHFCO_01375 or KDHFCO_04935.

cyclohexanol degradation
- NAD + 6-Hydroxyhexanoate <-> H+ + NADH + 6-Oxohexanoate in the cytosol. 6-Hydroxyhexanoate:NAD oxidoreductase (EC 1.1.1.258), encoded by KDHFCO_10325.
- H2O + NADP + 6-Oxohexanoate <-> 2 H+ + NADPH + Adipate in the cytosol. 6-Oxohexanoate:NADP oxidoreductase (EC 1.2.1.4), no gene assigned.

adenosylcobinamide-GDP biosynthesis from cobyrinate a,c-diamide
- 4 H2O + 4 ATP + 4 L-Glutamine + Adenosyl cobyrinate diamide -> 4 Phosphate + 4 H+ + 4 ADP + 4 L-Glutamate + Adenosylcobyric acid in the cytosol. adenosylcobyric acid synthase (glutamine-hydrolysing) (EC 6.3.5.10), encoded by KDHFCO_07640.

4-toluenesulfonate degradation I
- NAD + 4-Sulfobenzyl alcohol <-> H+ + NADH + 4-Sulfobenzaldehyde in the cytosol. 4-(hydroxymethyl)benzenesulfonate:NAD+ oxidoreductase (EC 1.1.1.257), encoded by KDHFCO_08510.
- H2O + NAD + 4-Sulfobenzaldehyde <-> 2 H+ + NADH + 4-Sulfobenzoate in the cytosol. 4-formylbenzenesulfonate:NAD+ oxidoreductase (EC 1.2.1.62), encoded by KDHFCO_08510.